iNL895_M (Fxe/biomodels): Reactions with no subsystem (part 3 of 5)
Organism: Yarrowia lipolytica CLIB122
1293 reactions and 631 genes.

reaction | equation | compartment | EC | gene rule | PMID
L-tryptophan:oxygen 2,3-oxidoreductase (decyclizing) | L-tryptophan + oxygen => N-formyl-L-kynurenine | cytoplasm | - | YALI0F26455g | -
N-formyl-L-kynurenine amidohydrolase | N-formyl-L-kynurenine + H2O => formate + H+ + L-kynurenine | cytoplasm | - | YALI0E28787g | -
kynureninase | L-kynurenine + H2O => anthranilate + H+ + L-alanine | cytoplasm | - | YALI0B22902g | -
alanine glyoxylate aminotransferase | glyoxylate + L-alanine => L-glycine + pyruvate | cytoplasm | - | YALI0E16643g | -
8-amino-7-oxononanoate synthase | L-alanine + pimeloyl-CoA <=> 8-amino-7-oxononanoate + CO2 + CoA + 4 H+ | cytoplasm | - | - | -
kynurenine 3-monooxygenase | H+ + L-kynurenine + NADPH + oxygen => 3-hydroxy-L-kynurenine + NADP(+) + H2O | cytoplasm | - | YALI0D09867g | -
3-hydroxy-L-kynurenine hydrolase | 3-hydroxy-L-kynurenine + H2O => 3-hydroxyanthranilate + L-alanine | cytoplasm | - | YALI0B22902g | -
3-hydroxyanthranilate 3,4-dioxygenase | 3-hydroxyanthranilate + oxygen => 2-amino-3-(3-oxoprop-1-enyl)but-2-enedioate + H+ | cytoplasm | - | YALI0B02852g | -
quinolinate synthase | 2-amino-3-(3-oxoprop-1-enyl)but-2-enedioate => H+ + quinolinate(2-) + H2O | cytoplasm | - | - | -
asparagine synthase (glutamine-hydrolysing) | ATP + L-aspartate + L-glutamine + H2O => AMP + pyrophosphate + H+ + L-asparagine + L-glutamate | cytoplasm | - | YALI0A13387g | -
4-amino-4-deoxychorismate synthase | chorismate(2-) + L-glutamine => 4-amino-4-deoxychorismate(2-) + L-glutamate | cytoplasm | - | YALI0A05379g | -
4-aminobenzoate synthase | 4-amino-4-deoxychorismate(2-) => 4-aminobenzoate + H+ + pyruvate | cytoplasm | - | YALI0D16269g | -
carbamoyl-phosphate synthase (glutamine-hydrolysing) | 2 ATP + bicarbonate + L-glutamine + H2O => 2 ADP + carbamoyl phosphate + 2 H+ + L-glutamate + phosphate | cytoplasm | - | (YALI0C23969g or YALI0E09493g) and (YALI0D07370g or YALI0E09493g) | -
aspartate carbamoyltransferase | carbamoyl phosphate + L-aspartate => H+ + N-carbamoyl-L-aspartate + phosphate | cytoplasm | - | YALI0E09493g | -
dihydroorotase | (S)-dihydroorotate + H2O <=> H+ + N-carbamoyl-L-aspartate | cytoplasm | - | YALI0F22781g | -
ornithine carbamoyltransferase | carbamoyl phosphate + ornithine => H+ + L-citrulline + phosphate | cytoplasm | - | YALI0D14894g | -
argininosuccinate synthase | ATP + L-aspartate + L-citrulline <=> (N(omega)-L-arginino)succinic acid + AMP + pyrophosphate + H+ | cytoplasm | - | YALIUNK2 | -
Imidazole-glycerol-3-phosphate synthase | 5-[(5-phospho-1-deoxy-D-ribulos-1-ylamino)methylideneamino]-1-(5-phospho-D-ribosyl)imidazole-4-carboxamide + L-glutamine => AICAR + D-erythro-1-(imidazol-4-yl)glycerol 3-phosphate + H+ + L-glutamate | cytoplasm | - | YALI0C07128g | -
imidazoleglycerol-phosphate dehydratase | D-erythro-1-(imidazol-4-yl)glycerol 3-phosphate => 3-(imidazol-4-yl)-2-oxopropyl dihydrogen phosphate + H2O | cytoplasm | - | YALI0E33957g | -
aldehyde dehydrogenase (2-phenylethanol, NAD) | H+ + NADH + phenylacetaldehyde => 2-phenylethanol + NAD | cytoplasm | - | YALI0F09603g or YALI0E15818g or YALI0D25630g or YALI0A16379g or YALI0E07766g or YALI0E17787g or YALI0A15147g | -
aldehyde dehydrogenase (phenylacetaldehyde, NAD) | NAD + phenylacetaldehyde + H2O => 2 H+ + NADH + phenylacetic acid | cytoplasm | - | YALI0B01298g | -
prephenate dehydrogenase | NAD + prephenate(2-) => 3-(4-hydroxyphenyl)pyruvate + CO2 + NADH | cytoplasm | - | - | -
chorismate pyruvate lyase | chorismate(2-) => 4-hydroxybenzoate + pyruvate | cytoplasm | - | - | -
CAAX farnesyltransferase | 4-hydroxybenzoate + nonaprenyl diphosphate <=> pyrophosphate + 2 H+ + nonaprenyl 4-hydroxybenzoate | cytoplasm | - | YALI0D14762g and YALI0B16126g | -
fumarase | fumarate + H2O <=> (S)-malate | cytoplasm | - | YALI0C06776g | -
acetyl-CoA ACP transacylase | acetyl-CoA + acyl-carrier protein <=> acetyl-[acyl-carrier protein] + CoA | cytoplasm | - | YALI0B15059g and YALI0B19382g | -
acetyl-CoA C-acetyltransferase | 2 acetyl-CoA => acetoacetyl-CoA + CoA | cytoplasm | - | YALI0B08536g | -
homoserine O-trans-acetylase | acetyl-CoA + L-homoserine <=> CoA + O-acetyl-L-homoserine | cytoplasm | - | YALI0E00836g | -
O-acetylhomoserine (thiol)-lyase | methanethiol + O-acetyl-L-homoserine => acetate + H+ + L-methionine | cytoplasm | - | YALI0D25168g | -
O-acetylhomoserine (thiol)-lyase | hydrogen sulfide + O-acetyl-L-homoserine => acetate + H+ + L-homocysteine | cytoplasm | - | YALI0D25168g | -
carnitine O-acetyltransferase | (R)-carnitine + acetyl-CoA <=> CoA + O-acetylcarnitine | cytoplasm | - | YALI0F21197g | -
acetyl-CoA carboxylase, reaction | acetyl-CoA + ATP + bicarbonate <=> ADP + H+ + malonyl-CoA + phosphate | cytoplasm | - | YALI0C11407g | -
fatty acid synthase (n-C16:0) | 3 H+ + malonyl-CoA + myristate + 2 NADPH => CO2 + CoA + 2 NADP(+) + palmitate + H2O | cytoplasm | - | YALI0E23185g and YALI0B15059g and YALI0C11407g and YALI0B19382g | -
fatty-acid--CoA ligase (hexadecanoate) | ATP + CoA + palmitate <=> AMP + pyrophosphate + palmitoyl-CoA | cytoplasm | - | YALI0D17864g | -
palmitoyl-CoA desaturase (n-C16:0CoA -> n-C16:1CoA) | H+ + NADPH + oxygen + palmitoyl-CoA => hexadec-2-enoyl-CoA + NADP(+) + 2 H2O | cytoplasm | - | YALI0C05951g | -
fatty-acid--CoA ligase (hexadecenoate) | ATP + CoA + palmitoleate <=> AMP + pyrophosphate + hexadec-2-enoyl-CoA | cytoplasm | - | YALI0D17864g | -
palmitoylation of chs3p | palmitoyl-CoA + CHS3 <=> palmitoylated YBR023C | cytoplasm | - | YALI0D26345g and YALI0C24354g | -
palmitoyl transferase for SNarE YAL014C | palmitoyl-CoA + SYN8 <=> palmitoylated YAL014C | cytoplasm | - | YALI0B01606g and YALI0E17875g | -
palmitoyl transferase | palmitoyl-CoA + protein with dicysteine at C-terminal <=> CoA + palmitoylated protein | cytoplasm | - | YALI0E21780g | -
palmitoyl transferase for SNarE YDR468C | palmitoyl-CoA + TLG1 <=> palmitoylated YDR468C | cytoplasm | - | YALI0B01606g and YALI0B05786g | -
palmitoyl transferase for SNarE YAL030W | palmitoyl-CoA + SNC1 <=> palmitoylated YAL030W | cytoplasm | - | YALI0B01606g and (YALI0A03113g or YALI0B04026g or YALI0E00594g) | -
fatty-acyl-CoA synthase (n-C18:0CoA) | 3 H+ + malonyl-CoA + 2 NADPH + palmitoyl-CoA => CO2 + CoA + 2 NADP(+) + stearoyl-CoA + H2O | cytoplasm | - | YALI0E23185g and YALI0B15059g and YALI0C11407g and YALI0B19382g | -
fatty-acid--CoA ligase (octadecanoate) | ATP + CoA + stearate <=> AMP + pyrophosphate + stearoyl-CoA | cytoplasm | - | YALI0D17864g | -
stearoyl-CoA desaturase (n-C18:0CoA -> n-C18:1CoA) | H+ + NADPH + oxygen + stearoyl-CoA => NADP(+) + oleoyl-CoA + 2 H2O | cytoplasm | - | YALI0C05951g | -
fatty-acid--CoA ligase (octadecenoate) | ATP + CoA + oleate <=> AMP + pyrophosphate + oleoyl-CoA | cytoplasm | - | YALI0D17864g | -
Oleoyl-CoA desaturase (n-C18:1CoA -> n-C18:2CoA) | H+ + NADPH + oleoyl-CoA + oxygen => NADP(+) + octadec-9-ynoyl-CoA + 2 H2O | cytoplasm | - | - | -
fatty-acid--CoA ligase (octadecynoate) | ATP + CoA + linoleic acid <=> AMP + pyrophosphate + octadec-9-ynoyl-CoA | cytoplasm | - | YALI0D17864g | -
fatty acid synthase (n-C18:0) | 3 H+ + malonyl-CoA + 2 NADPH + palmitate => CO2 + CoA + 2 NADP(+) + stearate + H2O | cytoplasm | - | YALI0E23185g and YALI0B15059g and YALI0C11407g and YALI0B19382g | -
fatty acid synthase (n-C24:0), lumped reaction | 9 H+ + 3 malonyl-CoA + 6 NADPH + stearate => 3 CO2 + 3 CoA + lignoceric acid + 6 NADP(+) + 3 H2O | cytoplasm | - | YALI0A04983g and YALI0B20196g | -
fatty acid synthase (n-C26:0) | 3 H+ + lignoceric acid + malonyl-CoA + 2 NADPH => CO2 + cerotate + CoA + 2 NADP(+) + H2O | cytoplasm | - | YALI0A04983g and YALI0B20196g | -
fatty-acyl-ACP hydrolase | stearoyl-[acyl-carrier protein] + H2O <=> H+ + stearate + acyl-carrier protein | cytoplasm | - | YALI0B15059g and YALI0B19382g | -
malonyl-CoA-ACP transacylase | malonyl-CoA + acyl-carrier protein <=> carboxyacetyl-[acyl-carrier protein] + CoA | cytoplasm | - | YALI0B15059g and YALI0B19382g | -
fatty-acyl-ACP hydrolase | palmitoyl-[acyl-carrier protein] + H2O <=> H+ + palmitate + acyl-carrier protein | cytoplasm | - | YALI0B15059g and YALI0B19382g | -
fatty acid synthase (n-C18:1) | 4 H+ + malonyl-CoA + 3 NADPH + oxygen + palmitate => CO2 + CoA + 3 NADP(+) + oleate + 3 H2O | cytoplasm | - | YALI0B20196g | -
fatty-acyl-ACP hydrolase | cis-vaccenoyl-[acyl-carrier protein] + H2O <=> H+ + oleate + acyl-carrier protein | cytoplasm | - | YALI0B15059g and YALI0B19382g | -
fatty-acyl-ACP hydrolase | cis-palmitoleoyl-[acyl-carrier protein] + H2O <=> H+ + palmitoleate + acyl-carrier protein | cytoplasm | - | YALI0B15059g and YALI0B19382g | -
fatty-acyl-ACP hydrolase | octadec-9-ynoyl-[acyl-carrier protein] + H2O <=> H+ + linoleic acid + acyl-carrier protein | cytoplasm | - | YALI0B15059g and YALI0B19382g | -
hexadecane dehydrogenase | hexadecane <=> palmitate | cytoplasm | - | YALI0E25982g and (YALI0D25630g or YALI0E17787g or YALI0A16379g or YALI0A15147g) and YALI0F04444g | -
fatty acid synthase (n-C16:1) | 4 H+ + malonyl-CoA + myristate + 3 NADPH + oxygen => CO2 + CoA + 3 NADP(+) + palmitoleate + 3 H2O | cytoplasm | - | YALI0B20196g | -
fatty acyl-CoA synthase (n-C10:0CoA) | 3 H+ + malonyl-CoA + 2 NADPH + octanoyl-CoA => CO2 + CoA + decanoyl-CoA + 2 NADP(+) + H2O | cytoplasm | - | YALI0E23185g and YALI0B15059g and YALI0C11407g and YALI0B19382g | -
fatty-acyl-CoA synthase (n-C12:0CoA) | decanoyl-CoA + 3 H+ + malonyl-CoA + 2 NADPH => CO2 + CoA + lauroyl-CoA + 2 NADP(+) + H2O | cytoplasm | - | YALI0E23185g and YALI0B15059g and YALI0C11407g and YALI0B19382g | -
fatty-acyl-CoA synthase (n-C14:0CoA) | 3 H+ + lauroyl-CoA + malonyl-CoA + 2 NADPH => CO2 + CoA + myristoyl-CoA + 2 NADP(+) + H2O | cytoplasm | - | YALI0E23185g and YALI0B15059g and YALI0C11407g and YALI0B19382g | -
fatty-acyl-CoA synthase (n-C16:0CoA) | 3 H+ + malonyl-CoA + myristoyl-CoA + 2 NADPH => CO2 + CoA + 2 NADP(+) + palmitoyl-CoA + H2O | cytoplasm | - | YALI0E23185g and YALI0B15059g and YALI0C11407g and YALI0B19382g | -
fatty acid synthase (n-C12:0) | decanoate + 3 H+ + malonyl-CoA + 2 NADPH => CO2 + CoA + laurate + 2 NADP(+) + H2O | cytoplasm | - | YALI0E23185g and YALI0B15059g and YALI0C11407g and YALI0B19382g | -
fatty acid synthase (n-C14:0) | 3 H+ + laurate + malonyl-CoA + 2 NADPH => CO2 + CoA + myristate + 2 NADP(+) + H2O | cytoplasm | - | YALI0E23185g and YALI0B15059g and YALI0C11407g and YALI0B19382g | -
fatty acid synthase (n-C10:0) | 3 H+ + malonyl-CoA + 2 NADPH + octanoate => CO2 + CoA + decanoate + 2 NADP(+) + H2O | cytoplasm | - | YALI0E23185g and YALI0B15059g and YALI0C11407g and YALI0B19382g | -
isa short-chain fatty acid | decanoate => short-chain fatty acid | cytoplasm | - | - | -
isa fatty acid | short-chain fatty acid => fatty acid | cytoplasm | - | - | -
triacylglycerol lipase | diglyceride + short-chain fatty acid <=> triglyceride | cytoplasm | - | YALI0E31515g | -
decane dehydrogenase | decane <=> decanoate | cytoplasm | - | YALI0E25982g and (YALI0D25630g or YALI0E17787g or YALI0A16379g or YALI0A15147g) and YALI0F04444g | -
3-methyl-2-oxobutanoate hydroxymethyltransferase | 3-methyl-2-oxobutanoate + 5,10-methylenetetrahydrofolate(2-) + H2O => 2-dehydropantoate + THF | cytoplasm | - | YALI0B18898g | -
2-dehydropantoate 2-reductase | 2-dehydropantoate + H+ + NADPH => (R)-pantoate + NADP(+) | cytoplasm | - | YALI0F20900g | -
L-aminoadipate-semialdehyde dehydrogenase (NADPH) | ATP + H+ + L-2-aminoadipate(2-) + NADPH => AMP + pyrophosphate + L-allysine + NADP(+) | cytoplasm | - | YALI0E06457g and YALI0E09306g | -
L-aminoadipate-semialdehyde dehydrogenase (NADH) | ATP + H+ + L-2-aminoadipate(2-) + NADH => AMP + pyrophosphate + L-allysine + NAD | cytoplasm | - | YALI0E06457g and YALI0E09306g | -
L-2-amino-3-oxobutanoate decarboxylation (spontaneous) | H+ + L-2-amino-3-oxobutanoate => aminoacetone + CO2 | cytoplasm | - | - | -
Aminoacetone:oxygen oxidoreductase(deaminating)(flavin-containing) | aminoacetone + oxygen + H2O => ammonium + hydrogen peroxide + methylglyoxal | cytoplasm | - | - | -
shikimate kinase | ATP + shikimate => 3-phosphoshikimic acid + ADP + H+ | cytoplasm | - | YALI0F12639g | -
ribose-5-phosphate isomerase | ribose-5-phosphate <=> D-ribulose 5-phosphate | cytoplasm | - | YALI0B06941g | -
3,4-dihydroxy-2-butanone-4-phosphate synthase | D-ribulose 5-phosphate => 2-hydroxy-3-oxobutyl phosphate + formate + H+ | cytoplasm | - | YALI0B08965g | -
riboflavin synthase | 2-hydroxy-3-oxobutyl phosphate + 5-amino-6-(D-ribitylamino)uracil => 6,7-dimethyl-8-(1-D-ribityl)lumazine + phosphate + 2 H2O | cytoplasm | - | YALI0A12045g | -
riboflavin synthase | 2 6,7-dimethyl-8-(1-D-ribityl)lumazine => 5-amino-6-(D-ribitylamino)uracil + riboflavin | cytoplasm | - | YALI0C01111g | -
riboflavin kinase | ATP + riboflavin => ADP + FMN + H+ | cytoplasm | - | YALI0B01826g | -
FMN adenylyltransferase | ATP + FMN + H+ => pyrophosphate + FAD | cytoplasm | - | YALI0D25564g | -
glutamate-5-semialdehyde dehydrogenase | H+ + L-gamma-glutamyl phosphate + NADH => L-glutamic 5-semialdehyde + NAD + phosphate | cytoplasm | - | YALI0E30481g | -
histidinol-phosphatase | L-histidinol phosphate + H2O => L-histidinol + phosphate | cytoplasm | - | YALI0E05049g | -
histidinol dehydrogenase | L-histidinol + 2 NAD + H2O => 3 H+ + L-histidine + 2 NADH | cytoplasm | - | YALI0A15950g | -
isa short-chain fatty acid | octanoate => short-chain fatty acid | cytoplasm | - | - | -
phosphoribosylpyrophosphate synthetase | ribose-5-phosphate + ATP <=> PRPP + AMP + H+ | cytoplasm | - | (YALI0B13552g and YALI0F25047g) or (YALI0B00836g and YALI0E32351g) | -
ATP phosphoribosyltransferase | PRPP + ATP => 5-phosphoribosyl-ATP + pyrophosphate | cytoplasm | - | YALI0C05170g | -
phosphoribosyl-ATP pyrophosphatase | 5-phosphoribosyl-ATP + H2O => 1-(5-phosphoribosyl)-5'-AMP + pyrophosphate + H+ | cytoplasm | - | YALI0A15950g | -
phosphoribosyl-AMP cyclohydrolase | 1-(5-phosphoribosyl)-5'-AMP + H2O => 1-(5-phospho-D-ribosyl)-5-[(5-phospho-D-ribosylamino)methylideneamino]imidazole-4-carboxamide | cytoplasm | - | YALI0A15950g | -
1-(5-phosphoribosyl)-5-[(5-phosphoribosylamino)methylideneamino)imidazole-4-carboxamide isomerase | 1-(5-phospho-D-ribosyl)-5-[(5-phospho-D-ribosylamino)methylideneamino]imidazole-4-carboxamide => 5-[(5-phospho-1-deoxy-D-ribulos-1-ylamino)methylideneamino]-1-(5-phospho-D-ribosyl)imidazole-4-carboxamide | cytoplasm | - | YALI0F05192g | -
guanosine kinase | ATP + guanosine => ADP + GMP + H+ | cytoplasm | - | - | -
arginase | L-arginine + H2O => ornithine + urea | cytoplasm | - | YALI0E07535g | -
ornithine decarboxylase | H+ + ornithine => CO2 + putrescine | cytoplasm | - | YALI0B11330g | -
allantoate amidinohydrolase | allantoate + H2O <=> urea + ureidoglycolic acid | cytoplasm | - | YALI0D18337g | -
urea carboxylase | ATP + bicarbonate + urea <=> ADP + H+ + phosphate + urea-1-carboxylic acid | cytoplasm | - | YALI0E35156g | -
allophanate hydrolase | 3 H+ + urea-1-carboxylic acid + H2O => 2 ammonium + 2 CO2 | cytoplasm | - | YALI0E35156g | -
ureidoglycolate hydrolase | 2 H+ + ureidoglycolic acid + H2O <=> 2 ammonium + CO2 + glyoxylate | cytoplasm | - | YALI0F06710g | -
4-amino-5-hydroxymethyl-2-methylpyrimidine synthetase | 5'-phosphoribosyl-5-aminoimidazole + 2 H+ => 4-amino-5-hydroxymethyl-2-methylpyrimidine + glycolaldehyde + phosphate | cytoplasm | - | - | -
methylenetetrahydrofolate dehydrogenase (NAD) | 5,10-methylenetetrahydrofolate(2-) + NAD => 5,10-methenyl-THF + NADH | cytoplasm | - | YALI0B12078g | -
phosphoserine phosphatase (L-serine) | 3-phospho-serine + H2O => L-serine + phosphate | cytoplasm | - | YALI0B20438g | -
L-serine deaminase | L-serine => ammonium + pyruvate | cytoplasm | - | YALI0E10307g | -
GPI-anchor assembly, step 2 | 6-(N-acetyl-alpha-D-glucosaminyl)-1-phosphatidyl-1D-myo-inositol + H2O <=> 6-(alpha-D-glucosaminyl)-1-phosphatidyl-1D-myo-inositol + acetate + H+ | endoplasmic reticulum | - | YALI0E21934g | -
acylation of GPI inositol at 2 position, GPI-anchor assembly, step 3 | 6-(alpha-D-glucosaminyl)-1-phosphatidyl-1D-myo-inositol + palmitoyl-CoA <=> 6-(alpha-D-glucosaminyl)-O-acyl-1-phosphatidyl-1D-myo-inositol + CoA | endoplasmic reticulum | - | YALI0C23793g | -
GPI-anchor assembly, step 5 | 6-(alpha-D-glucosaminyl)-O-acyl-1-phosphatidyl-1D-myo-inositol + dolichyl D-mannosyl phosphate <=> 6-O-[alpha-D-mannosyl-(1->4)-alpha-D-glucosaminyl]-O-acyl-1-phosphatidyl-1D-myo-inositol + dolichyl phosphate | endoplasmic reticulum | - | YALI0A20922g and YALI0E17391g | -
GPI-anchor assembly, step 6 | 6-O-[alpha-D-mannosyl-(1->4)-alpha-D-glucosaminyl]-O-acyl-1-phosphatidyl-1D-myo-inositol + phosphatidylethanolamine <=> 6-O-{2-O-[(2-aminoethyl)phosphoryl]-alpha-D-mannosyl-(1->4)-alpha-D-glucosaminyl}-O-acyl-1-phosphatidyl-1D-myo-inositol | endoplasmic reticulum | - | YALI0F20570g | -
GPI-anchor assembly, step 7 | 6-O-{2-O-[(2-aminoethyl)phosphoryl]-alpha-D-mannosyl-(1->4)-alpha-D-glucosaminyl}-O-acyl-1-phosphatidyl-1D-myo-inositol + dolichyl D-mannosyl phosphate <=> 6-O-{alpha-D-mannosyl-(1->6)-2-O-[(2-aminoethyl)phosphoryl]-alpha-D-mannosyl-(1->4)-alpha-D-glucosaminyl}-O-acyl-1-phosphatidyl-1D-myo-inositol + dolichyl phosphate | endoplasmic reticulum | - | YALI0F11649g | -
GPI-anchor assembly, step 8 | 6-O-{alpha-D-mannosyl-(1->6)-2-O-[(2-aminoethyl)phosphoryl]-alpha-D-mannosyl-(1->4)-alpha-D-glucosaminyl}-O-acyl-1-phosphatidyl-1D-myo-inositol + dolichyl D-mannosyl phosphate <=> 6-O-{alpha-D-mannosyl-(1->2)-alpha-D-mannosyl-(1->6)-2-O-[(2-aminoethyl)phosphoryl]-alpha-D-mannosyl-(1->4)-alpha-D-glucosaminyl}-O-acyl-1-phosphatidyl-1D-myo-inositol | endoplasmic reticulum | - | YALI0D04202g | -
GPI-anchor assembly, step 9 | 6-O-{alpha-D-mannosyl-(1->2)-alpha-D-mannosyl-(1->6)-2-O-[(2-aminoethyl)phosphoryl]-alpha-D-mannosyl-(1->4)-alpha-D-glucosaminyl}-O-acyl-1-phosphatidyl-1D-myo-inositol + phosphatidylethanolamine <=> 6-[6-(2-aminoethylphosphoryl)-alpha-mannosyl-(1->6)-2-(2-aminoethylphosphoryl)-alpha-mannosyl-(1->6)-alpha-2-(2-aminoethylphosphoryl)mannosyl-(1->4)-alpha-glucosaminyl]-O-acyl-1-phosphatidyl-1D-myo-inositol + diglyceride | endoplasmic reticulum | - | YALI0E03960g or YALI0E12089g | -
cholinephosphotransferase | CDP-choline + diglyceride => CMP + phosphatidylcholine | endoplasmic reticulum | - | YALI0C10989g | -
dolichyl-phosphate-mannose--protein mannosyltransferase | dolichyl D-mannosyl phosphate <=> dolichyl phosphate + H+ + mannan | endoplasmic reticulum | - | YALI0E05929g or (YALI0E15081g and YALI0C23364g) | -
mevalonate kinase (gtp) | (R)-mevalonate + GTP => (R)-5-phosphomevalonic acid + GDP + H+ | cytoplasm | - | YALI0B16038g | -
mevalonate kinase (atp) | (R)-mevalonate + ATP => (R)-5-phosphomevalonic acid + ADP + H+ | cytoplasm | - | YALI0B16038g | -
isoamyl acetate-hydrolyzing esterase | isoamyl acetate + H2O => acetate + H+ + isoamylol | cytoplasm | - | YALI0B07227g | -
isobutyl acetate-hydrolyzing esterase | isobutyl acetate + H2O => acetate + H+ + isobutanol | cytoplasm | - | YALI0B07227g | -
adenosine monophosphate deaminase | AMP + H+ + H2O => ammonium + IMP | cytoplasm | - | YALI0E11495g | -
acyl-protein thioesterase | YHR005C, myristoylated at G2, palmitoylated at C3 <=> YHR005C, myristoylated at G2 | cytoplasm | - | YALI0A18337g | -
isa fatty acid | myristate => fatty acid | cell envelope | - | - | -
isa fatty acid | myristoleate => fatty acid | cell envelope | - | - | -
isa fatty acid | octanoate => fatty acid | cell envelope | - | - | -
isa fatty acid | lignoceric acid => fatty acid | cell envelope | - | - | -
isa fatty acid | 8-amino-7-oxononanoate => fatty acid | extracellular | - | - | -
phospholipase B | fatty acid + H+ + sn-glycero-3-phosphocholine <=> 1-acylglycerophosphocholine + H2O | extracellular | - | YALI0F19228g or YALI0F14113g or YALI0E16060g or YALI0D08206g or YALI0B01771g | -
isa fatty acid | gamma-amino-gamma-cyanobutanoic acid => fatty acid | extracellular | - | - | -
isa fatty acid | (S)-3-methyl-2-oxopentanoate => fatty acid | extracellular | - | - | -
isa fatty acid | gamma-aminobutyrate => fatty acid | extracellular | - | - | -
isa fatty acid | decanoate => fatty acid | extracellular | - | - | -
isa fatty acid | laurate => fatty acid | extracellular | - | - | -
nucleoside diphosphate kinase | ATP + GDP <=> ADP + GTP | cytoplasm | - | YALI0F09229g | -
PI3P formation by Vps34 | ATP + phosphatidylinositol => 1-phosphatidyl-1D-myo-inositol 3-phosphate + ADP | vacuole | - | YALI0F09559g | -
phosphatidylinositol 3,5-bisphosphate phosphatase | 1-phosphatidyl-1D-myo-inositol 3,5-bisphosphate + H2O <=> 1-phosphatidyl-1D-myo-inositol 3-phosphate + 2 H+ + phosphate | vacuole | - | YALI0E33099g | -
1-phosphatidylinositol-3-phosphate 5-kinase | 1-phosphatidyl-1D-myo-inositol 3-phosphate + ATP + H+ <=> 1-phosphatidyl-1D-myo-inositol 3,5-bisphosphate + ADP | vacuole | - | YALI0E29161g | -
riboflavin kinase | ATP + riboflavin => ADP + FMN + H+ | mitochondrion | - | YALI0B01826g | -
FMN adenylyltransferase | ATP + FMN + H+ => pyrophosphate + FAD | mitochondrion | - | - | -
fatty-acid--CoA ligase (hexadecenoate) | ATP + CoA + palmitoleate <=> AMP + pyrophosphate + hexadec-2-enoyl-CoA | peroxisome | - | YALI0D17864g | -
fatty acid oxidation | 7 CoA + hexadec-2-enoyl-CoA + 7 NAD + 6 oxygen + 7 H2O => 8 acetyl-CoA + 7 H+ + 6 hydrogen peroxide + 7 NADH | peroxisome | - | (YALI0C23859g or YALI0D24750g or YALI0E06567g or YALI0E27654g or YALI0E32835g or YALI0F10857g) and YALI0E18568g and YALI0E15378g and YALI0F22121g | -
malate synthase | acetyl-CoA + glyoxylate + H2O => (S)-malate + CoA + H+ | peroxisome | - | YALI0E15708g | -
malate dehydrogenase | (S)-malate + NAD <=> H+ + NADH + oxaloacetate(2-) | peroxisome | - | YALI0E14190g or YALI0D16753g | -
citrate synthase | acetyl-CoA + oxaloacetate(2-) + H2O => citrate(3-) + CoA + H+ | peroxisome | - | YALI0E00638g or YALI0E02684g | -
aspartate transaminase | 2-oxoglutarate + L-aspartate <=> L-glutamate + oxaloacetate(2-) | peroxisome | - | YALI0F29337g | -
tyrosine transaminase | 3-(4-hydroxyphenyl)pyruvate + L-glutamate => 2-oxoglutarate + L-tyrosine | peroxisome | - | YALI0F29337g | -
L-erythro-4-hydroxyglutamate:2-oxoglutarate aminotransferase | 2-oxoglutarate + erythro-4-hydroxy-L-glutamic acid => 4-hydroxy-2-oxoglutarate(2-) + L-glutamate | peroxisome | - | YALI0F29337g | -
fatty acid oxidation (butyryl-CoA) | CoA + NAD + oxygen + H2O + butyryl-CoA <=> acetyl-CoA + H+ + hydrogen peroxide + NADH | peroxisome | - | YALI0E15378g and YALI0E18568g and (YALI0E32835g or YALI0E06567g or YALI0D24750g or YALI0C23859g or YALI0E27654g or YALI0F10857g) | -
carnitine O-acetyltransferase | (R)-carnitine + acetyl-CoA <=> CoA + O-acetylcarnitine | peroxisome | - | YALI0B10340g | -
fatty acid oxidation | 7 CoA + hexadec-2-enoyl-CoA + 7 NAD + NADPH + 7 oxygen + 7 H2O => 8 acetyl-CoA + 6 H+ + 7 hydrogen peroxide + 7 NADH + NADP(+) | peroxisome | - | (YALI0C23859g or YALI0D24750g or YALI0E06567g or YALI0E27654g or YALI0E32835g or YALI0F10857g) and YALI0E18568g and YALI0E15378g and YALI0F22121g and YALI0C03003g | -
isocitrate dehydrogenase (NADP+) | isocitrate(3-) + NADP(+) => 2-oxoglutarate + CO2 + NADPH | peroxisome | - | YALI0F04095g | -
3-hydroxyacyl-CoA dehydratase (3-hydroxyhexadecanoyl-CoA) | (S)-3-hydroxypalmitoyl-CoA <=> hexadec-2-enoyl-CoA + H2O | peroxisome | - | YALI0E15378g | -
fatty-acid--CoA ligase (n-C26:0) | ATP + cerotate + CoA <=> AMP + pyrophosphate + hexacosanoyl-CoA | peroxisome | - | YALI0E16016g | -
acyl-CoA oxidase (hexacanoyl-CoA) | hexacosanoyl-CoA + oxygen => hydrogen peroxide + trans-hexacos-2-enoyl-CoA | peroxisome | - | YALI0E32835g or YALI0E06567g or YALI0D24750g or YALI0C23859g or YALI0E27654g or YALI0F10857g | -
3-hydroxyacyl-CoA dehydratase (3-hydroxyhexacosyl-CoA) | trans-hexacos-2-enoyl-CoA + H2O <=> (S)-3-hydroxyhexacosanoyl-CoA | peroxisome | - | YALI0E15378g | -
3-hydroxyacyl-CoA dehydrogenase (3-oxohexacosyl-CoA) | (S)-3-hydroxyhexacosanoyl-CoA + NAD <=> 3-oxohexacosanoyl-CoA + H+ + NADH | peroxisome | - | YALI0E15378g | -
acetyl-CoA acyltransferase (tetracosanoyl-CoA) | 3-oxohexacosanoyl-CoA + CoA => acetyl-CoA + tetracosanoyl-CoA | peroxisome | - | YALI0E18568g | -
fatty-acid--CoA ligase (n-C24:0) | ATP + CoA + lignoceric acid <=> AMP + pyrophosphate + tetracosanoyl-CoA | peroxisome | - | YALI0E16016g | -
fatty acid oxidation (tetradecansoyl-CoA) | 3 CoA + 3 NAD + 3 oxygen + tetracosanoyl-CoA + 3 H2O => 3 acetyl-CoA + 3 H+ + 3 hydrogen peroxide + 3 NADH + stearoyl-CoA | peroxisome | - | YALI0E15378g and YALI0E18568g and (YALI0E32835g or YALI0E06567g or YALI0D24750g or YALI0C23859g or YALI0E27654g or YALI0F10857g) | -
peroxisomal acyl-CoA thioesterase | stearoyl-CoA + H2O => CoA + H+ + stearate | peroxisome | - | YALI0F14729g | -
acyl-CoA oxidase (octadecanoyl-CoA) | oxygen + stearoyl-CoA => hydrogen peroxide + trans-octadec-2-enoyl-CoA | peroxisome | - | YALI0E32835g or YALI0E06567g or YALI0D24750g or YALI0C23859g or YALI0E27654g or YALI0F10857g | -
3-hydroxyacyl-CoA dehydratase (3-hydroxyoctadecanoyl-CoA) | 3-hydroxyoctadecanoyl-CoA <=> trans-octadec-2-enoyl-CoA + H2O | peroxisome | - | YALI0E15378g | -
peroxisomal acyl-CoA thioesterase | tetracosanoyl-CoA + H2O => CoA + H+ + lignoceric acid | peroxisome | - | YALI0F14729g | -
5-formyltetrahydrofolate:10-formyltetrahydrofolate isomerase | 5-formyltetrahydrofolic acid + ATP + H2O => 10-formyl-THF + ADP + H+ + phosphate | cytoplasm | - | - | -
nucleoside-diphosphatase (GDP) | GDP + H2O => GMP + H+ + phosphate | cytoplasm | - | YALI0C19712g | -
nucleoside-diphosphatase (GDP), Golgi | GDP + H2O => GMP + H+ + phosphate | Golgi | - | YALI0C17941g | -
nucleoside-diphosphatase (ADP) | ADP + H2O => AMP + H+ + phosphate | cytoplasm | - | YALI0C19712g | -
nicotinate-nucleotide diphosphorylase (carboxylating) | PRPP + 2 H+ + quinolinate(2-) => CO2 + pyrophosphate + nicotinic acid D-ribonucleotide | mitochondrion | - | YALI0E07073g | -
nicotinate-nucleotide adenylyltransferase | ATP + H+ + nicotinic acid D-ribonucleotide => deamido-NAD(+) + pyrophosphate | mitochondrion | - | YALI0E25652g | -
5-formethyltetrahydrofolate cyclo-ligase | 5-formyltetrahydrofolic acid + ATP => 5,10-methenyl-THF + ADP + phosphate | cytoplasm | - | YALI0D01309g | -
adenylate kinase | AMP + ATP <=> 2 ADP | mitochondrion | - | YALI0F26521g | -
adenylate kinase (GTP) | AMP + GTP <=> ADP + GDP | mitochondrion | - | YALI0F26521g | -
adenylate cyclase | ATP => 3',5'-cyclic AMP + pyrophosphate | cytoplasm | - | YALI0B18759g | -
3',5'-cyclic-nucleotide phosphodiesterase | 3',5'-cyclic AMP + H2O => AMP + H+ | cytoplasm | - | YALI0E32527g or YALI0A08041g | -
adenylate kinase | AMP + ATP <=> 2 ADP | cytoplasm | - | YALI0B00704g | -
deoxyribokinase | 2-deoxy-D-ribose + ATP => 2-deoxy-D-ribose 5-phosphate + ADP + H+ | cytoplasm | - | YALI0B14927g | -
isa fatty acid | gamma-aminobutyrate => fatty acid | cell envelope | - | - | -
isa fatty acid | (S)-3-methyl-2-oxopentanoate => fatty acid | cell envelope | - | - | -
isa fatty acid | gamma-amino-gamma-cyanobutanoic acid => fatty acid | cell envelope | - | - | -
isa fatty acid | 8-amino-7-oxononanoate => fatty acid | cell envelope | - | - | -
isa fatty acid | laurate => fatty acid | cell envelope | - | - | -
isa fatty acid | decanoate => fatty acid | cell envelope | - | - | -
isa fatty acid | palmitoleate => fatty acid | cell envelope | - | - | -
isa fatty acid | palmitate => fatty acid | cell envelope | - | - | -
isa fatty acid | linoleic acid => fatty acid | cell envelope | - | - | -
isa fatty acid | hexadecanal => fatty acid | cell envelope | - | - | -
isa M(IP)2C | inositol phosphomannosylinositol phosphoceramide C (C24) => inositol phosphomannosylinositol phosphoceramide | Golgi | - | - | -
serine palmitotransferase | L-serine + palmitoyl-CoA <=> 3-ketosphinganine + CO2 + CoA | endoplasmic reticulum | - | YALI0C03179g and YALI0F15345g | -
GPI-anchor assembly, step 11, deacylation reaction as part of glycosylation | glycan G13045 <=> glycan G13046 | endoplasmic reticulum | - | YALI0B10043g or YALI0F30767g or YALI0F03927g | -
nucleoside-diphosphate kinase (ATP:UDP) | ATP + UDP <=> ADP + UTP | cytoplasm | - | YALI0F09229g | -
CTP synthase (NH3) | ammonium + ATP + UTP => ADP + CTP + 2 H+ + phosphate | cytoplasm | - | YALI0B05368g | -
UTP diphosphohydrolase | UTP + 2 H2O => 2 H+ + 2 phosphate + UMP | cytoplasm | - | YALI0C19712g | -
UTP-glucose-1-phosphate uridylyltransferase | D-glucose 1-phosphate + H+ + UTP <=> pyrophosphate + UDP-D-glucose | cytoplasm | - | YALI0A02310g | -
glycogen (starch) synthase | UDP-D-glucose + H2O => amylose + H+ + UDP | cytoplasm | - | YALI0C21065g and YALI0F18502g | -
1,4-alpha-glucan branching enzyme | amylose => glycogen + H2O | cytoplasm | - | YALI0C06798g | -
glycogen phosphorylase | glycogen + phosphate => D-glucose 1-phosphate | cytoplasm | - | YALI0F04169g | -
UDPglucose--hexose-1-phosphate uridylyltransferase | alpha-D-galactose 1-phosphate + UDP-D-glucose <=> D-glucose 1-phosphate + UDP-D-galactose | cytoplasm | - | YALI0F23947g | -
phosphoglucomutase | D-glucose 1-phosphate <=> D-glucose 6-phosphate | cytoplasm | - | YALI0E02090g or YALI0E02244g | -
alpha,alpha-trehalose-phosphate synthase (UDP-forming) | D-glucose 6-phosphate + UDP-D-glucose => alpha,alpha-trehalose 6-phosphate + H+ + UDP | cytoplasm | - | YALI0E14685g and YALI0E31086g | -
trehalose-phosphatase | alpha,alpha-trehalose 6-phosphate + H2O => alpha,alpha-trehalose + phosphate | cytoplasm | - | YALI0D14476g | -
alpha,alpha-trehalase | alpha,alpha-trehalose + H2O <=> 2 D-glucose | cytoplasm | - | YALI0D15598g | -
hexokinase (D-glucose:ATP) | ATP + D-glucose => ADP + D-glucose 6-phosphate + H+ | cytoplasm | - | YALI0E20207g or YALI0B22308g or YALI0E15488g | -
myo-inositol-1-phosphate synthase | D-glucose 6-phosphate => 1D-myo-inositol 1-phosphate | cytoplasm | - | YALI0B04312g | -
myo-inositol 1-phosphatase | 1D-myo-inositol 1-phosphate + H2O => myo-inositol + phosphate | cytoplasm | - | YALI0D04378g | -
D-sorbitol reductase | D-glucose + H+ + NADPH => D-glucitol + NADP(+) | cytoplasm | - | YALI0D07634g | -
D-sorbitol dehydrogenase (D-fructose producing) | D-glucitol + NAD => D-fructose + H+ + NADH | cytoplasm | - | YALI0D01738g or YALI0C06171g or YALI0E12463g or YALI0A15147g or YALI0F25003g or YALI0F08129g or YALI0B08404g or YALI0E19921g or YALI0F29623g | -
hexokinase (D-fructose:ATP) | ATP + D-fructose => ADP + D-fructose 6-phosphate + H+ | cytoplasm | - | YALI0B22308g | -
galactose-1-phosphate uridylyltransferase | alpha-D-galactose 1-phosphate + H+ + UTP <=> pyrophosphate + UDP-D-galactose | cytoplasm | - | YALI0F23947g | -
UDPglucose 4-epimerase | UDP-D-glucose <=> UDP-D-galactose | cytoplasm | - | YALI0E26829g | -
glucan 1,4-alpha-glucosidase | glycogen + H2O => D-glucose | cytoplasm | - | YALI0A19074g | -
UDP-glucose:ergosterol glucosyltransferase | ergosterol + UDP-D-glucose => ergosterol 3-beta-D-glucoside + H+ + UDP | cytoplasm | - | YALI0D18403g | -
nucleoside-diphosphatase (UDP) | UDP + H2O => H+ + phosphate + UMP | cytoplasm | - | YALI0C19712g | -
enoyl-CoA hydratase | 3-hydroxyacyl-CoA <=> trans-2,3-didehydroacyl-CoA + H2O | endoplasmic reticulum | - | YALI0F11935g | -
isa M(IP)2C | inositol phosphomannosylinositol phosphoceramide A (C24) => inositol phosphomannosylinositol phosphoceramide | Golgi | - | - | -
ADP-ribose 2,3-cyclic phosphodiesterase | 2',3'-cyclic AMP + H+ + H2O => adenosine 2'-phosphate | cytoplasm | - | YALI0A20295g | -
dihydoorotic acid dehydrogenase | (S)-dihydroorotate + oxygen => hydrogen peroxide + orotate | cytoplasm | - | YALI0D18920g | -
dihydrofolate reductase | dihydrofolic acid + H+ + NADPH => THF + NADP(+) | mitochondrion | - | YALI0C12771g | -
glycine-cleavage system (lipoamide) | THF + S(8)-aminomethyldihydrolipoamide => 5,10-methylenetetrahydrofolate(2-) + ammonium + dihydrolipoamide | mitochondrion | - | YALI0E00242g and YALI0F02849g and YALI0D20768g and YALI0A09856g | -
glycine hydroxymethyltransferase | THF + L-serine <=> 5,10-methylenetetrahydrofolate(2-) + L-glycine + H2O | mitochondrion | - | YALI0D22484g | -
methylenetetrahydrofolate dehydrogenase (NADP) | 5,10-methylenetetrahydrofolate(2-) + NADP(+) <=> 5,10-methenyl-THF + NADPH | mitochondrion | - | YALI0F30745g or YALI0E01056g | -
methenyltetrahydrifikate cyclohydrolase | 5,10-methenyl-THF + H2O <=> 10-formyl-THF + H+ | mitochondrion | - | YALI0F30745g or YALI0E01056g | -
methionyl-tRNA formyltransferase | 10-formyl-THF + Met-tRNA(Met) => THF + fMet-tRNA(fMet) + H+ | mitochondrion | - | YALI0F06820g | -
glycine-cleavage complex (lipoylprotein) | THF + H+ + S(8)-aminomethyldihydrolipoylprotein => 5,10-methylenetetrahydrofolate(2-) + ammonium + dihydrolipoylprotein | mitochondrion | - | YALI0E00242g and YALI0F02849g and YALI0D20768g and YALI0A09856g | -
glycine-cleavage complex (lipoylprotein) | dihydrolipoylprotein + NAD <=> H+ + lipoylprotein + NADH | mitochondrion | - | YALI0E00242g and YALI0F02849g and YALI0D20768g and YALI0A09856g | -
glycine-cleavage complex (lipoylprotein) | L-glycine + H+ + lipoylprotein <=> CO2 + S(8)-aminomethyldihydrolipoylprotein | mitochondrion | - | YALI0E00242g and YALI0F02849g and YALI0D20768g and YALI0A09856g | -
glycine cleavage system | THF + L-glycine + NAD => 5,10-methylenetetrahydrofolate(2-) + ammonium + CO2 + NADH | mitochondrion | - | YALI0E00242g and YALI0F02849g and YALI0D20768g and YALI0A09856g | -
formate-tetrahydrofolate ligase | THF + ATP + formate => 10-formyl-THF + ADP + phosphate | mitochondrion | - | YALI0F30745g or YALI0E01056g | -
protein production | fMet-tRNA(fMet) => protein | mitochondrion | - | - | -
tetrahydrofolate aminomethyltransferase | 5,10-methenyl-THF + H2O => 5-formyltetrahydrofolic acid + H+ | mitochondrion | - | YALI0E00242g and YALI0E27005g and YALI0F02849g and YALI0F20702g and YALI0A09856g | -
5-formethyltetrahydrofolate cyclo-ligase | 5-formyltetrahydrofolic acid + ATP => 5,10-methenyl-THF + ADP + phosphate | mitochondrion | - | - | -
glycine-cleavage complex (lipoamide) | L-glycine + H+ + lipoamide <=> CO2 + S(8)-aminomethyldihydrolipoamide | mitochondrion | - | YALI0E00242g and YALI0F02849g and YALI0D20768g and YALI0A09856g | -
5-aminolevulinate synthase | L-glycine + H+ + succinyl-CoA => 5-aminolevulinate + CO2 + CoA | mitochondrion | - | YALI0C06083g | -
glycine-cleavage complex (lipoamide) | dihydrolipoamide + NAD <=> H+ + lipoamide + NADH | mitochondrion | - | (YALI0E16929g or YALI0E00242g) and (YALI0E33517g or YALI0E00242g) and (YALI0E16929g or YALI0F02849g) and (YALI0E33517g or YALI0F02849g) and YALI0D20768g and (YALI0E16929g or YALI0A09856g) and (YALI0E33517g or YALI0A09856g) | -
oxoglutarate dehydrogenase (lipoamide) | 2-oxoglutarate + H+ + lipoamide <=> CO2 + S(8)-succinyldihydrolipoamide | mitochondrion | - | YALI0E16929g and YALI0D20768g and YALI0E33517g | -
oxoglutarate dehydrogenase (dihydrolipoamide S-succinyltransferase) | CoA + S(8)-succinyldihydrolipoamide => dihydrolipoamide + succinyl-CoA | mitochondrion | - | YALI0E16929g and YALI0D20768g and YALI0E33517g | -
succinate-CoA ligase (ADP-forming) | ATP + CoA + succinate <=> ADP + phosphate + succinyl-CoA | mitochondrion | - | YALI0D04741g and YALI0E24013g | -
NADP phosphatase | NADP(+) + H2O => NAD + phosphate | mitochondrion | - | - | -
aldehyde dehydrogenase (indole-3-acetaldehyde, NADP) | indol-3-ylacetaldehyde + NADP(+) + H2O => 2 H+ + indole-3-acetate + NADPH | mitochondrion | - | YALI0C03025g or YALI0E00264g | -
aldehyde dehydrogenase (acetylaldehyde, NADP) | acetaldehyde + NADP(+) + H2O => acetate + 2 H+ + NADPH | mitochondrion | - | YALI0C03025g or YALI0E00264g | -
acetyl-CoA synthetase | acetate + ATP + CoA => acetyl-CoA + AMP + pyrophosphate | mitochondrion | - | YALI0F05962g | -
citrate synthase | acetyl-CoA + oxaloacetate(2-) + H2O => citrate(3-) + CoA + H+ | mitochondrion | - | YALI0E00638g or YALI0E02684g | -
citrate to cis-aconitate(3-) | citrate(3-) <=> cis-aconitate(3-) + H2O | mitochondrion | - | YALI0D09361g | -
spontaneous cis-aconitate(3-) to trans-aconitate | cis-aconitate(3-) <=> trans-aconitate(3-) | mitochondrion | - | - | -
cis-aconitate(3-) to isocitrate | cis-aconitate(3-) + H2O <=> isocitrate(3-) | mitochondrion | - | YALI0D09361g | -
isocitrate dehydrogenase (NAD+) | isocitrate(3-) + NAD => 2-oxoglutarate + CO2 + NADH | mitochondrion | - | YALI0E05137g and YALI0D06303g | -
L-erythro-4-hydroxyglutamate:2-oxoglutarate aminotransferase | 2-oxoglutarate + erythro-4-hydroxy-L-glutamic acid => 4-hydroxy-2-oxoglutarate(2-) + L-glutamate | mitochondrion | - | YALI0F29337g | -
glutamyl-tRNA synthetase | ATP + L-glutamate + tRNA(Glu), mitchondrial => AMP + pyrophosphate + Glu-tRNA(Glu) | mitochondrion | - | YALI0E17919g | -
protein production | Glu-tRNA(Glu) => protein | mitochondrion | - | - | -
aspartate transaminase | 2-oxoglutarate + L-aspartate <=> L-glutamate + oxaloacetate(2-) | mitochondrion | - | YALI0F29337g | -
valine transaminase, mitochondiral | 2-oxoglutarate + L-valine <=> 3-methyl-2-oxobutanoate + L-glutamate | mitochondrion | - | YALI0D01265g | -
2-isopropylmalate synthase | 3-methyl-2-oxobutanoate + acetyl-CoA + H2O => 2-isopropylmalate + CoA + H+ | mitochondrion | - | YALI0B07447g | -
ornithine transacetylase | L-glutamate + N(2)-acetyl-L-ornithine => N-acetyl-L-glutamate(2-) + ornithine | mitochondrion | - | YALI0E13057g | -
acetylglutamate kinase | ATP + N-acetyl-L-glutamate(2-) => ADP + N-acetyl-L-gamma-glutamyl phosphate | mitochondrion | - | YALI0B17666g | -